One subsystem of AGORA2 Enterococcus durans ERR2230121, a genome-scale metabolic model of Enterococcus durans ERR2230121, version 2.01: 15 reactions and 7 genes.

reaction | equation | compartment | EC | gene rule | PMID
isochorismate synthase | chorismate ⇌ Isochorismate | cytosol | 5.4.99.6 | ERR2230121.contigs.RAST.CDS.1570 or ERR2230121.contigs.RAST.CDS.1570 | -
2-succinyl-5-enolpyruvyl-6-hydroxy-3-cyclohexene-1-carboxylic-acid synthase | 2-Oxoglutarate + proton + Isochorismate → 2-Succinyl-5-enolpyruvyl-6-hydroxy-3-cyclohexene-1-carboxylate + Carbon dioxide | cytosol | 2.2.1.9 | ERR2230121.contigs.RAST.CDS.1569 | -
2-succinyl-6-hydroxy-2,4-cyclohexadiene-1-carboxylate synthase | 2-Succinyl-5-enolpyruvyl-6-hydroxy-3-cyclohexene-1-carboxylate → 2-Succinyl-6-hydroxy-2,4-cyclohexadiene-1-carboxylate + Pyruvate | cytosol | 4.2.99.20 | ERR2230121.contigs.RAST.CDS.1568 | -
O-succinylbenzoate-CoA synthase | 2-Succinyl-6-hydroxy-2,4-cyclohexadiene-1-carboxylate → Water + o-Succinylbenzoate | cytosol | 4.2.1.- | ERR2230121.contigs.RAST.CDS.1567 | -
o-succinylbenzoate-CoA ligase | ATP + Coenzyme A + o-Succinylbenzoate → AMP + Diphosphate + O-Succinylbenzoyl-CoA | cytosol | 6.2.1.26 | ERR2230121.contigs.RAST.CDS.1571 | -
1,4-dihydroxy-2-naphthoyl-CoA synthase | proton + O-Succinylbenzoyl-CoA → 1,4-Dihydroxy-2-naphthoyl-CoA + Water | cytosol | - | ERR2230121.contigs.RAST.CDS.1572 | -
naphthoate synthase | O-Succinylbenzoyl-CoA → Coenzyme A + 1,4-Dihydroxy-2-naphthoate | cytosol | 4.1.3.36 | ERR2230121.contigs.RAST.CDS.1572 | -
1,4-dihydroxy-2-naphthoate octaprenyltransferase | 1,4-Dihydroxy-2-naphthoate + proton + all-trans-Octaprenyl diphosphate → 2-Demethylmenaquinol 8 + Carbon dioxide + Diphosphate | cytosol | 2.5.1.74 | - | -
S-adenosylmethione:2-demthylmenaquinole methyltransferase (menaquinone 8) | 2-Demethylmenaquinol 8 + S-Adenosyl-L-methionine → S-Adenosyl-L-homocysteine + proton + Menaquinol 8 | cytosol | 2.1.1.163 | - | -
2-octaprenyl-6-methoxyphenol hydroxylase (anaerobic) | 2-Octaprenyl-6-methoxyphenol + 2 ATP + 3 Water + Nicotinamide adenine dinucleotide → 2-Octaprenyl-6-methoxy-1,4-benzoquinol + 2 ADP + 3 proton + Nicotinamide adenine dinucleotide - reduced + 2 hydrogenphosphate | cytosol | 1.14.13.- | - | -
2-Octaprenyl-6-methoxy-benzoquinol methylase | 2-Octaprenyl-6-methoxy-1,4-benzoquinol + S-Adenosyl-L-methionine → 2-Octaprenyl-3-methyl-6-methoxy- 1,4-benzoquinol + S-Adenosyl-L-homocysteine + proton | cytosol | 2.1.1.201 | - | -
2-Octaprenyl-3-methyl-6-methoxy-1,4-benzoquinol hydroxylase (anaerobic) | 2-Octaprenyl-3-methyl-6-methoxy- 1,4-benzoquinol + 2 ATP + 3 Water + Nicotinamide adenine dinucleotide → 2-Octaprenyl-3-methyl-5-hydroxy-6-methoxy-1,4-benzoquinol + 2 ADP + 3 proton + Nicotinamide adenine dinucleotide - reduced + 2 hydrogenphosphate | cytosol | 1.14.13.- | - | -
3-Dimethylubiquinonol 3-methyltransferase | 2-Octaprenyl-3-methyl-5-hydroxy-6-methoxy-1,4-benzoquinol + S-Adenosyl-L-methionine → S-Adenosyl-L-homocysteine + proton + Ubiquinol-8 | cytosol | 2.1.1.64 | - | -
Octaprenyl-hydroxybenzoate decarboxylase | 3-Octaprenyl-4-hydroxybenzoate + proton → 2-Octaprenylphenol + Carbon dioxide | cytosol | 4.1.1.- | ERR2230121.contigs.RAST.CDS.938 | -
2-Octaprenylphenol hydroxylase (anaerobic) | 2-Octaprenylphenol + 2 ATP + 3 Water + Nicotinamide adenine dinucleotide → 2-Octaprenyl-6-hydroxyphenol + 2 ADP + 3 proton + Nicotinamide adenine dinucleotide - reduced + 2 hydrogenphosphate | cytosol | - | - | -

Subsystem: Ubiquinone and other terpenoid-quinone biosynthesis